adenine and adenosine salvage III in Antarctobacter heliothermus
Subsystem of Antarctobacter_heliothermus (AuReMe/HoloInteract), a genome-scale metabolic model of Antarctobacter heliothermus. It holds 4 reactions and 3 genes.
The model file names no subsystems; reactions are grouped by the subsystem or pathway that their identifiers have in BiGG, VMH, KEGG or MetaCyc, so a group may be only a fragment of its pathway.

1. Adenosine aminohydrolase
   adenosine + H2O + H+ => inosine + ammonium  (cytosol)
   Genes: BSI__Pflu_U_BE1__k141_12855_20

2. inosine:orthophosphate ribosyltransferase
   inosine + phosphate <=> hypoxanthine + α-D-ribose-1-phosphate  (cytosol)
   Genes: BSI__Pflu_U_BE1__k141_39026_5

3. IMP:pyrophosphate phosphoribosyltransferase
   hypoxanthine + 5-phospho-α-D-ribose 1-diphosphate => IMP + diphosphate  (cytosol)
   Genes: BSI__Pflu_U_BE1__k141_76781_5

4. Adenosine:orthophosphate ribosyltransferase
   adenosine + phosphate <=> adenine + α-D-ribose-1-phosphate  (cytosol)
   Genes: BSI__Pflu_U_BE1__k141_39026_5

Genes: BSI__Pflu_U_BE1__k141_76781_5, BSI__Pflu_U_BE1__k141_12855_20, BSI__Pflu_U_BE1__k141_39026_5